16bestgem Phytophthora infestans: phenylpropanoid biosynthesis
Organism: Phytophthora infestans
8 reactions and 13 genes.

1. 4-Coumarate:CoA ligase (AMP-forming) (4-COUMARATE--COA-LIGASE-RXN)
   4-coumarate + coenzyme A + ATP => (E)-4-coumaroyl-CoA + AMP + diphosphate  (cytosol)
   Genes: (PITG_15630T0) or (PITG_13887T0 and PITG_13888T0 and PITG_12534T0 and PITG_04882T0 and PITG_01839T0 and PITG_13889T0) or (PITG_13888T0)

2. 4-Coumaroyl-CoA:shikimate O-(hydroxycinnamoyl)transferase (2.3.1.133-RXN)
   (E)-4-coumaroyl-CoA + shikimate => trans-5-O-(4-coumaroyl)shikimate + coenzyme A  (cytosol)
   Genes: (PITG_13096T0) or (PITG_13100T0) or (PITG_20417T0) or (PITG_13095T0)

3. 4-Hydroxycinnamyl aldehyde:NADP+ oxidoreductase (CoA-cinnamoylating) (RXN-1101)
   (E)-4-coumaroyl-CoA + NADPH + H+ => 4-coumaraldehyde + coenzyme A + NADP+  (cytosol)
   Genes: PITG_00333T0

4. 4-Coumaryl alcohol:NADP+ oxidoreductase (RXN-1102)
   4-coumaraldehyde + NADPH + H+ => NADP+ + 4-coumaryl alcohol  (cytosol)
   Genes: PITG_20764T0

5. p-coumaroyl-CoA:quinate hydroxycinnamoyltransferase (RXN-2601)
   (E)-4-coumaroyl-CoA + L-quinate => trans-5-O-(4-coumaroyl)-D-quinate + coenzyme A  (cytosol)
   Genes: (PITG_13096T0) or (PITG_13100T0) or (PITG_20417T0) or (PITG_13095T0)

6. Coniferyl aldehyde:NADP+ oxidoreductase (CoA-cinnamoylating) (RXN-1106)
   H+ + feruloyl-CoA + NADPH => coniferaldehyde + NADP+ + coenzyme A  (cytosol)
   Genes: PITG_00333T0

7. coniferyl alcohol:NADP+ oxidoreductase (RXN-2602)
   coniferyl alcohol + NADP+ <=> coniferaldehyde + NADPH + H+  (cytosol)
   Genes: PITG_20764T0

8. Sinapyl alcohol:NADP+ oxidoreductase (RXN-1125)
   sinapaldehyde + NADPH + H+ => sinapyl alcohol + NADP+  (cytosol)
   Genes: PITG_20764T0

Genes: PITG_13096T0, PITG_13100T0, PITG_20417T0, PITG_13095T0, PITG_15630T0, PITG_13887T0, PITG_13888T0, PITG_12534T0, PITG_04882T0, PITG_01839T0, PITG_13889T0, PITG_00333T0, PITG_20764T0